One subsystem of output_orthofinder_from_ec042 (PaulineGHG/aucomana), a genome-scale metabolic model of an organism or community that the file does not name: 5 reactions and 5 genes.

1. phosphoribosylglycineamide synthetase
   glycine + 5-phospho-β-D-ribosylamine + ATP → H+ + ADP + phosphate + N1-(5-phospho-β-D-ribosyl)glycinamide  (cytosol)
   Genes: EcHS_A4239

2. phosphoribosylglycinamide formyltransferase 2
   N1-(5-phospho-β-D-ribosyl)glycinamide + formate + ATP → H+ + N2-formyl-N1-(5-phospho-β-D-ribosyl)glycinamide + ADP + phosphate  (cytosol)
   Genes: EcHS_A1941

3. Phosphoribosylformylglycinamidine synthase
   ATP + L-glutamine + N2-formyl-N1-(5-phospho-β-D-ribosyl)glycinamide + H2O → H+ + L-glutamate + ADP + phosphate + 2-(formamido)-N1-(5-phospho-β-D-ribosyl)acetamidine  (cytosol)
   Genes: EcHS_A2710

4. phosphoribosylaminoimidazole synthetase
   ATP + 2-(formamido)-N1-(5-phospho-β-D-ribosyl)acetamidine → H+ + ADP + phosphate + 5-amino-1-(5-phospho-β-D-ribosyl)imidazole  (cytosol)
   Genes: EcHS_A2634

5. amidophosphoribosyltransferase
   5-phospho-β-D-ribosylamine + L-glutamate + diphosphate ⇌ 5-phospho-α-D-ribose 1-diphosphate + L-glutamine + H2O  (cytosol)
   Genes: EcHS_A2463

Subsystem: 5-aminoimidazole ribonucleotide biosynthesis II